E3M09 (sirno/niche_expansion_data): Other Amino Acid Metabolism
Organism: an organism or community that the file does not name
4 reactions and 3 genes.
The model file names no subsystems; reactions are grouped by the subsystem or pathway that their identifiers have in BiGG, VMH, KEGG or MetaCyc, so a group may be only a fragment of its pathway.

reaction | equation | compartment | EC | gene rule | PMID
Amidase | H2O + Acetamide => Acetate + Ammonium | cytosol | 3.5.1.4 | SEED_fig_6666666_304732_peg_2719 | -
Choline dehydrogenase | Choline + NAD+ => Betaine aldehyde + H+ + NADH | cytosol | 1.1.1.1 | SEED_fig_6666666_304732_peg_1054 | -
G glutamyltransferase | L-Alanine + Reduced glutathione => Cys-Gly + 5 L Glutamyl L alanine | cytosol | 2.3.2.2 | SEED_fig_6666666_304732_peg_2349 | -
NH4OH dissociation | H+ + Ammonium hydroxide <=> H2O + Ammonium | cytosol | - | - | -

Genes: SEED_fig_6666666_304732_peg_2719, SEED_fig_6666666_304732_peg_1054, SEED_fig_6666666_304732_peg_2349